iJNP4SB_ME_simplified (SBGlab/PET2PHA): Cofactor and Prosthetic Group Biosynthesis
Organism: Pseudomonas putida KT2440
156 reactions and 148 genes.
The model file names no subsystems; reactions are grouped by the subsystem or pathway that their identifiers have in BiGG, VMH, KEGG or MetaCyc, so a group may be only a fragment of its pathway.

1. 4 amino 4 deoxychorismate synthase (ADCS), EC 2.6.1.85
   chorismate + L_Glutamine -> L_Glutamate + 4 amino 4 deoxychorismate  (cytosol)
   Genes: PP_2329

2. 4 aminobenzoate synthase (ADCL), EC 4.1.3.38
   4 amino 4 deoxychorismate -> H + Pyruvate + 4_Aminobenzoate  (cytosol)
   Genes: PP_1917

3. 1 deoxy D xylulose 5 phosphate synthase (DXPS), EC 2.2.1.7
   H + Pyruvate + Glyceraldehyde 3 phosphate -> CO2 + 1 deoxy D xylulose 5 phosphate  (cytosol)
   Genes: PP_0527

4. 1 deoxy D xylulose reductoisomerase (DXPRIi), EC 1.1.1.267
   H + Nicotinamide adenine dinucleotide phosphate reduced + 1 deoxy D xylulose 5 phosphate -> NADP+ + 2 C methyl D erythritol 4 phosphate  (cytosol)
   Genes: PP_1597

5. 2 C methyl D erythritol 4 phosphate cytidylyltransferase (MEPCT), EC 2.7.7.60
   H + CTP + 2 C methyl D erythritol 4 phosphate -> Diphosphate + 4 cytidine 5 diphospho 2 C methyl D erythritol  (cytosol)
   Genes: PP_1614

6. 4 cytidine 5 diphospho 2 C methyl D erythritol kinase (CDPMEK), EC 2.7.1.148
   ATP + 4 cytidine 5 diphospho 2 C methyl D erythritol -> ADP + H + 2 phospho 4 cytidine 5 diphospho 2 C methyl D erythritol  (cytosol)
   Genes: PP_0723

7. 2 C methyl D erythritol 2 4 cyclodiphosphate synthase (MECDPS), EC 4.6.1.12
   2 phospho 4 cytidine 5 diphospho 2 C methyl D erythritol -> CMP + 2 C methyl D erythritol 2 4 cyclodiphosphate  (cytosol)
   Genes: PP_1618

8. 2C methyl D erythritol 2 4 cyclodiphosphate dehydratase (MECDPDH5)
   H + 2 Flavodoxin_reduced + 2 C methyl D erythritol 2 4 cyclodiphosphate -> H2O + 1 hydroxy 2 methyl 2 E butenyl 4 diphosphate + 2 flavodoxin semi oxidized  (cytosol)
   Genes: PP_1625 and PP_0853

9. 1 hydroxy 2 methyl 2 E butenyl 4 diphosphate reductase dmpp (DMPPS), EC 1.17.1.2
   H + Nicotinamide adenine dinucleotide reduced + 1 hydroxy 2 methyl 2 E butenyl 4 diphosphate -> H2O + NAD+ + Dimethylallyl_diphosphate  (cytosol)
   Genes: PP_0606

10. dimethylallyltranstransferase (DMATT), EC 2.5.1.1
   Dimethylallyl_diphosphate + Isopentenyl_diphosphate -> Diphosphate + Geranyl_diphosphate  (cytosol)
   Genes: PP_0528

11. geranyltranstransferase (GRTT), EC 2.5.1.10
   Isopentenyl_diphosphate + Geranyl_diphosphate -> Diphosphate + Farnesyl_diphosphate  (cytosol)
   Genes: PP_0528

12. Heme O synthase (HEMEOS), EC 2.5.1.-
   H2O + Protoheme + Farnesyl_diphosphate -> Diphosphate + Heme_O  (cytosol)
   Genes: PP_0816 or PP_0110

13. Octaprenyl pyrophosphate synthase (OCTDPS), EC 2.5.1.90
   5 Isopentenyl_diphosphate + Farnesyl_diphosphate -> 5 Diphosphate + all trans Octaprenyl diphosphate  (cytosol)
   Genes: PP_0687

14. Hydroxybenzoate octaprenyltransferase (HBZOPT), EC 2.5.1.39
   4_Hydroxybenzoate + all trans Octaprenyl diphosphate -> Diphosphate + 3 Octaprenyl 4 hydroxybenzoate  (cytosol)
   Genes: PP_5318

15. Octaprenyl hydroxybenzoate decarboxylase (OPHBDC), EC 4.1.1.98
   H + 3 Octaprenyl 4 hydroxybenzoate -> CO2 + 2_Octaprenylphenol  (cytosol)
   Genes: PP_5213 or PP_0548

16. 2 Octaprenylphenol hydroxylase (OPHHX)
   0.5 O2 + 2_Octaprenylphenol -> 2 Octaprenyl 6 hydroxyphenol  (cytosol)
   Genes: PP_5013

17. 2 octaprenyl 6 hydroxyphenol methylase (OHPHM), EC 2.1.1.222
   S Adenosyl L methionine + 2 Octaprenyl 6 hydroxyphenol -> H + S Adenosyl L homocysteine + 2 Octaprenyl 6 methoxyphenol  (cytosol)
   Genes: PP_1765

18. 2 octaprenyl 6 methoxyphenol hydroxylase (OMPHHX)
   0.5 O2 + 2 Octaprenyl 6 methoxyphenol -> 2 Octaprenyl 6 methoxy 1 4 benzoquinol  (cytosol)
   Genes: PP_5199

19. 2 Octaprenyl 6 methoxy benzoquinol methylase (OMBZLM), EC 2.1.1.201
   S Adenosyl L methionine + 2 Octaprenyl 6 methoxy 1 4 benzoquinol -> H + S Adenosyl L homocysteine + 2 Octaprenyl 3 methyl 6 methoxy 1 4 benzoquinol  (cytosol)
   Genes: PP_5011

20. 2 Octaprenyl 3 methyl 6 methoxy 1 4 benzoquinol hydroxylase (OMMBLHX)
   0.5 O2 + 2 Octaprenyl 3 methyl 6 methoxy 1 4 benzoquinol -> 2 Octaprenyl 3 methyl 5 hydroxy 6 methoxy 1 4 benzoquinol  (cytosol)
   Genes: PP_0427 or PP_5197

21. 3 Dimethylubiquinonol 3 methyltransferase (DMQMT), EC 2.1.1.64
   S Adenosyl L methionine + 2 Octaprenyl 3 methyl 5 hydroxy 6 methoxy 1 4 benzoquinol -> H + S Adenosyl L homocysteine + Ubiquinol_8  (cytosol)
   Genes: PP_1765

22. Undecaprenyl diphosphate synthase (UDCPDPS), EC 2.5.1, 2.5.1.31, 2.5.1.
   8 Isopentenyl_diphosphate + Farnesyl_diphosphate -> 8 Diphosphate + Undecaprenyl_diphosphate  (cytosol)
   Genes: PP_1595

23. isopentenyl diphosphate D isomerase (IPDDI), EC 5.3.3.2
   Isopentenyl_diphosphate <-> Dimethylallyl_diphosphate  (cytosol)
   Genes: PP_0565

24. 1 hydroxy 2 methyl 2 E butenyl 4 diphosphate reductase ipdp (IPDPS), EC 1.17.1.2
   H + Nicotinamide adenine dinucleotide reduced + 1 hydroxy 2 methyl 2 E butenyl 4 diphosphate -> H2O + NAD+ + Isopentenyl_diphosphate  (cytosol)
   Genes: PP_0606

25. Pyridoxine 5 phosphate synthase (PDX5PS)
   NAD+ + O Phospho 4 hydroxy L threonine + 1 deoxy D xylulose 5 phosphate -> 2 H2O + H + Phosphate + CO2 + Nicotinamide adenine dinucleotide reduced + Pyridoxine 5 phosphate  (cytosol)
   Genes: PP_0402 and PP_1436

26. pyridoxine 5 phosphate oxidase (PDX5POi), EC 1.4.3.5
   O2 + Pyridoxine 5 phosphate -> Hydrogen_peroxide + Pyridoxal 5 phosphate  (cytosol)
   Genes: PP_1129

27. thiazole phosphate synthesis (THZPSN)
   ATP + L_Cysteine + L_Tyrosine + 1 deoxy D xylulose 5 phosphate -> H2O + H + CO2 + L_Alanine + AMP + Diphosphate + 4 Hydroxy benzyl alcohol + 4 Methyl 5 2 phosphoethyl thiazole  (cytosol)
   Genes: (PP_0842 or PP_2435) and PP_5104 and PP_5045 and PP_5105

28. thiamine phosphate diphosphorylase (TMPPP), EC 2.5.1.3
   H + 2 Methyl 4 amino 5 hydroxymethylpyrimidine diphosphate + 4 Methyl 5 2 phosphoethyl thiazole -> Diphosphate + Thiamin_monophosphate  (cytosol)
   Genes: PP_4783

29. thiamine phosphate kinase (TMPK), EC 2.7.4.16
   ATP + Thiamin_monophosphate -> ADP + Thiamine_diphosphate  (cytosol)
   Genes: PP_0519

30. thiamin pyrophosphatase (TDP), EC 3.6.1, 3.6.1.-, 3.6.1.15
   H2O + Thiamine_diphosphate -> H + Phosphate + Thiamin_monophosphate  (cytosol)
   Genes: PP_5100

31. 8 amino 7 oxononanoate synthase (AOXSr2), EC 2.3.1.47
   L_Alanine + Pimeloyl acyl carrier protein -> acyl carrier protein + CO2 + 8 Amino 7 oxononanoate  (cytosol)
   Genes: PP_0363

32. adenosylmethionine 8 amino 7 oxononanoate transaminase (AMAOTr), EC 2.6.1.62
   S Adenosyl L methionine + 8 Amino 7 oxononanoate <-> S Adenosyl 4 methylthio 2 oxobutanoate + 7 8 Diaminononanoate  (cytosol)
   Genes: PP_4984

33. dethiobiotin synthase (DBTS), EC 6.3.3.3
   ATP + CO2 + 7 8 Diaminononanoate -> ADP + 3 H + Phosphate + Dethiobiotin  (cytosol)
   Genes: PP_0366

34. Biotin synthase (BTS5)
   S Adenosyl L methionine + 2Fe 2S iron sulfur cluster + Dethiobiotin -> H + 5 Deoxyadenosine + L_Methionine + Biotin + 2Fe 1S desulfurated iron sulfur cluster  (cytosol)
   Genes: PP_0362

35. ISC 2Fe 2S regeneration (I2FE2SR)
   2Fe 1S desulfurated iron sulfur cluster + IscS with bound sulfur + IscU scaffold protein -> 4 H + IscS sulfur acceptor protein + IscU with bound 2Fe 2S cluster  (cytosol)
   Genes: (PP_0842 or PP_2435) and PP_0843

36. ISC Cysteine desulfuration (ICYSDS)
   L_Cysteine + IscS sulfur acceptor protein -> L_Alanine + IscS with bound sulfur  (cytosol)
   Genes: PP_0842 or PP_2435

37. MoaD sulfuration nadh assumed (MOADSUx)
   Nicotinamide adenine dinucleotide reduced + IscS with bound sulfur + MoaD Protein with bound AMP -> NAD+ + AMP + IscS sulfur acceptor protein + MoaD Protein with thiocarboxylate  (cytosol)
   Genes: (PP_0842 or PP_2435) and PP_1293

38. molybdopterin synthase (MPTS)
   Cu2 + cyclic pyranopterin monophosphate + 2 MoaD Protein with thiocarboxylate -> 5 H + molybdopterin + 2 MoaD Protein with carboxylate  (cytosol)
   Genes: PP_1293 and PP_1294

39. molybdopterin synthase sulfurylase (MPTSS)
   ATP + H + MoaD Protein with carboxylate -> Diphosphate + MoaD Protein with bound AMP  (cytosol)
   Genes: PP_0735

40. molybdopterin adenylyltransferase (MPTAT), EC 2.7.7.75
   ATP + H + molybdopterin -> Diphosphate + adenylated_molybdopterin  (cytosol)
   Genes: PP_2122 or PP_4600

41. bis molybdenum cofactor synthase (BMOCOS)
   molybdenum_cofactor + adenylated_molybdopterin -> AMP + bis molybdenum cofactor + Cu2  (cytosol)
   Genes: PP_2123

42. bis molybdopterin guanine dinucleotide synthase single GDP (BMOGDS1)
   H + GTP + bis molybdenum cofactor -> Diphosphate + bis molybdopterin mono guanine dinucleotide  (cytosol)
   Genes: PP_3457

43. bis molybdopterin guanine dinucleotide synthase (BMOGDS2)
   H + GTP + bis molybdopterin mono guanine dinucleotide -> Diphosphate + bis molybdopterin guanine dinucleotide  (cytosol)
   Genes: PP_3457

44. tungsten bispterin cofactor synthase (BWCOS)
   adenylated_molybdopterin + tungsten binding cofactor -> AMP + Cu2 + tungsten bispterin cofactor  (cytosol)
   Genes: PP_2123

45. tungsten bispterin guanine dinucleotide synthase single GDP (BWCOGDS1)
   H + GTP + tungsten bispterin cofactor -> Diphosphate + tungsten bispterin cofactor mono guanine dinucleotide  (cytosol)
   Genes: PP_3457

46. tungsten bispterin guanine dinucleotide synthase (BWCOGDS2)
   H + GTP + tungsten bispterin cofactor mono guanine dinucleotide -> Diphosphate + tungsten bispterin cofactor guanine dinucleotide  (cytosol)
   Genes: PP_3457

47. molybdenum cofactor synthase (MOCOS)
   2 H + adenylated_molybdopterin + Molybdate -> H2O + AMP + molybdenum_cofactor + Cu2  (cytosol)
   Genes: PP_2123

48. molybdopterin guanine dinucleotide synthase (MOGDS)
   H + GTP + molybdenum_cofactor -> Diphosphate + molybdopterin guanine dinucleotide  (cytosol)
   Genes: PP_3457

49. tungsten pterin cofactor synthase (WCOS)
   2 H + adenylated_molybdopterin + tungstate -> H2O + AMP + Cu2 + tungsten binding cofactor  (cytosol)
   Genes: PP_2123

50. ISC 2Fe 2S Transfer (I2FE2ST)
   4 H + IscU with bound 2Fe 2S cluster -> 2Fe 2S iron sulfur cluster + IscU scaffold protein  (cytosol)
   Genes: PP_0844 and PP_0843

51. 5 deoxyadenosine nuclosidase (5DOAN)
   H2O + 5 Deoxyadenosine -> 5 deoxyribose + Adenine  (cytosol)

52. dihydrofolate synthase (DHFS), EC 6.3.2.12, 6.3.2.17
   ATP + L_Glutamate + Dihydropteroate -> ADP + H + Phosphate + 7 8 Dihydrofolate  (cytosol)
   Genes: PP_1997

53. dihydrofolate reductase (DHFR), EC 1.5.1.3
   H + Nicotinamide adenine dinucleotide phosphate reduced + 7 8 Dihydrofolate <-> NADP+ + 5 6 7 8 Tetrahydrofolate  (cytosol)
   Genes: PP_5132

54. gamma glutamylcysteine synthetase (GLUCYS), EC 6.3.2.2
   ATP + L_Glutamate + L_Cysteine -> ADP + H + Phosphate + gamma L Glutamyl L cysteine  (cytosol)
   Genes: PP_0243

55. glutathione synthetase (GTHS), EC 6.3.2.3
   ATP + Glycine + gamma L Glutamyl L cysteine -> ADP + H + Phosphate + Reduced_glutathione  (cytosol)
   Genes: PP_4993

56. formaldehyde glutathione ligase spontaneous (FALGTHLs), EC 4.4.1.22
   Formaldehyde + Reduced_glutathione <-> hydroxymethylglutathione  (cytosol)
   Genes: PP_s0001

57. formaldehyde dehydrogenase (FALDH2), EC 1.1.1, 1.1.1.284
   NAD+ + hydroxymethylglutathione <-> H + Nicotinamide adenine dinucleotide reduced + S_Formylglutathione  (cytosol)
   Genes: PP_1616

58. S Formylglutathione hydralase (SFGTHi), EC 3.1.2.12
   H2O + S_Formylglutathione -> H + Formate + Reduced_glutathione  (cytosol)
   Genes: PP_1617

59. glutathione oxidoreductase (GTHOr), EC 1.8.1.7
   H + Nicotinamide adenine dinucleotide phosphate reduced + Oxidized_glutathione <-> NADP+ + 2 Reduced_glutathione  (cytosol)
   Genes: PP_3819

60. Glutamyl tRNA synthetase (GLUTRS), EC 6.1.1, 6.1.1.17, 6.1.1.24
   ATP + L_Glutamate + tRNA Glu -> AMP + Diphosphate + L Glutamyl tRNA Glu  (cytosol)
   Genes: PP_1977

61. glutamyl tRNA reductase (GLUTRR), EC 1.2.1.70
   H + Nicotinamide adenine dinucleotide phosphate reduced + L Glutamyl tRNA Glu -> NADP+ + L Glutamate 1 semialdehyde + tRNA Glu  (cytosol)
   Genes: PP_0732

62. glutamate 1 semialdehyde aminotransferase (G1SAT), EC 5.4.3.8
   L Glutamate 1 semialdehyde <-> 5 Amino 4 oxopentanoate  (cytosol)
   Genes: PP_4784

63. porphobilinogen synthase (PPBNGS), EC 4.2.1.24
   2 5 Amino 4 oxopentanoate -> 2 H2O + H + Porphobilinogen  (cytosol)
   Genes: PP_3322 or PP_2913

64. hydroxymethylbilane synthase (HMBS), EC 2.5.1.61, 4.3.1.8
   H2O + 4 Porphobilinogen -> 4 Ammonium + Hydroxymethylbilane  (cytosol)
   Genes: PP_0186

65. uroporphyrinogen III synthase (UPP3S), EC 4.2.1.75
   Hydroxymethylbilane -> H2O + Uroporphyrinogen_III  (cytosol)
   Genes: PP_0187

66. uroporphyrinogen methyltransferase (UPP3MT), EC 2.1.1.107
   2 S Adenosyl L methionine + Uroporphyrinogen_III -> H + 2 S Adenosyl L homocysteine + dihydrosirohydrochlorin  (cytosol)
   Genes: PP_2090 or PP_3999 or PP_0188

67. sirohydrochlorin dehydrogenase NAD (SHCHD2), EC 1.3.1.76
   NAD+ + dihydrosirohydrochlorin -> H + Nicotinamide adenine dinucleotide reduced + sirohydrochlorin  (cytosol)
   Genes: PP_3999

68. sirohydrochlorin ferrochelatase (SHCHF), EC 4.99.1.4
   Fe2 + sirohydrochlorin -> 3 H + Siroheme  (cytosol)
   Genes: PP_3999

69. uroporphyrinogen decarboxylase uroporphyrinogen III (UPPDC1), EC 4.1.1.37
   4 H + Uroporphyrinogen_III -> 4 CO2 + Coproporphyrinogen_III  (cytosol)
   Genes: PP_5074

70. coproporphyrinogen oxidase O2 required (CPPPGO), EC 1.3.3.3
   2 H + O2 + Coproporphyrinogen_III -> 2 H2O + 2 CO2 + Protoporphyrinogen_IX  (cytosol)
   Genes: PP_0073

71. protoporphyrinogen oxidase aerobic (PPPGO), EC 1.3.3.4
   1.5 O2 + Protoporphyrinogen_IX -> 3 H2O + Protoporphyrin  (cytosol)
   Genes: PP_0189

72. Ferrochelatase (FCLT), EC 4.99.1.1
   Fe2 + Protoporphyrin -> 2 H + Protoheme  (cytosol)
   Genes: PP_0744

73. Oxygen Independent coproporphyrinogen III oxidase (CPPPGO2), EC 1.3.98.3, 1.3.99.22
   2 S Adenosyl L methionine + Coproporphyrinogen_III -> 2 CO2 + 2 5 Deoxyadenosine + 2 L_Methionine + Protoporphyrinogen_IX  (cytosol)
   Genes: PP_4264

74. O Phospho 4 hydroxy L threonine2 oxoglutarate aminotransferase (OHPBAT), EC 2.6.1.52
   L_Glutamate + 2 Oxo 3 hydroxy 4 phosphobutanoate <-> O Phospho 4 hydroxy L threonine + 2_Oxoglutarate  (cytosol)
   Genes: PP_1768

75. 4 Hydroxy L threonine synthase (4HTHRS), EC 4.2.3, 4.2.3.1
   H2O + O Phospho 4 hydroxy L threonine -> Phosphate + 4 Hydroxy L threonine  (cytosol)
   Genes: PP_1471 or PP_0662

76. adenosylcobyric acid synthase glutamine hydrolysing (ADCYRS), EC 6.3.5.10
   4 ATP + 4 H2O + 4 L_Glutamine + Adenosyl cobyrinate diamide -> 4 ADP + 4 H + 4 Phosphate + 4 L_Glutamate + adenosyl cobyric acid  (cytosol)
   Genes: PP_1677

77. 4 amino 2 methyl 5 phosphomethylpyrimidine synthetase (AMPMS2)
   H2O + NAD+ + 5 amino 1 5 phospho D ribosyl imidazole -> 3 H + Nicotinamide adenine dinucleotide reduced + 2 Formate + 4 Amino 2 methyl 5 phosphomethylpyrimidine  (cytosol)
   Genes: PP_4922

78. phosphomethylpyrimidine kinase (PMPK), EC 2.7.4.7
   ATP + 4 Amino 2 methyl 5 phosphomethylpyrimidine -> ADP + 2 Methyl 4 amino 5 hydroxymethylpyrimidine diphosphate  (cytosol)
   Genes: PP_4782

79. L aspartate oxidase (ASPO3)
   L_Aspartate + Ubiquinone_8 -> H + Iminoaspartate + Ubiquinol_8  (cytosol)
   Genes: PP_1426

80. quinolinate synthase (QULNS), EC 2.5.1.72
   Iminoaspartate + Dihydroxyacetone_phosphate -> 2 H2O + Phosphate + Quinolinate  (cytosol)
   Genes: PP_1231

81. nicotinate nucleotide diphosphorylase carboxylating (NNDPR), EC 2.4.2.19
   2 H + 5 Phospho alpha D ribose 1 diphosphate + Quinolinate -> CO2 + Diphosphate + Nicotinate D ribonucleotide  (cytosol)
   Genes: PP_0787

82. Nicotinate nucleotide dimethylbenzimidazole phosphoribosyltransferase (NNDMBRT), EC 2.4.2.21
   5 6 Dimethylbenzimidazole + Nicotinate D ribonucleotide -> H + Nicotinate + N1 5 Phospho alpha D ribosyl 5 6 dimethylbenzimidazole  (cytosol)
   Genes: PP_1679

83. alpha ribazole 5 phosphate phosphatase (RZ5PP), EC 3.1.3.73
   H2O + N1 5 Phospho alpha D ribosyl 5 6 dimethylbenzimidazole -> Phosphate + N1 alpha D ribosyl 5 6 dimethylbenzimidazole  (cytosol)
   Genes: PP_1680

84. Adenosylcobalamin 5 phosphate synthase (ADOCBLS), EC 2.7.8.26
   Adenosine GDP cobinamide + N1 alpha D ribosyl 5 6 dimethylbenzimidazole -> H + Adenosylcobalamin + GMP  (cytosol)
   Genes: PP_1681

85. cob I alamin adenosyltransferase (CBLAT), EC 2.5.1.17
   ATP + H + Cob I alamin <-> Adenosylcobalamin + Inorganic_triphosphate  (cytosol)
   Genes: PP_1672

86. Cobinamide adenyltransferase (CBIAT), EC 2.5.1.17
   ATP + H + Cobinamide <-> Adenosyl_cobinamide + Inorganic_triphosphate  (cytosol)
   Genes: PP_1672

87. Adenosyl cobinamide kinase (ADOCBIK), EC 2.7.1.156
   ATP + Adenosyl_cobinamide -> ADP + H + Adenosyl cobinamide phosphate  (cytosol)
   Genes: PP_1678

88. Adenosyl cobinamide phosphate guanyltransferase (ACBIPGT), EC 2.7.7.62
   H + Adenosyl cobinamide phosphate + GTP -> Diphosphate + Adenosine GDP cobinamide  (cytosol)
   Genes: PP_1678

89. nicotinic acid mononucleotide pyrophosphorylase (NAMNPP), EC 6.3.4.21
   ATP + H2O + 5 Phospho alpha D ribose 1 diphosphate + Nicotinate -> ADP + Phosphate + Diphosphate + Nicotinate D ribonucleotide  (cytosol)
   Genes: PP_4868

90. L aspartate oxidase (ASPO5), EC 1.5.99
   Fumarate + L_Aspartate -> H + Succinate + Iminoaspartate  (cytosol)
   Genes: PP_1426

91. L aspartate oxidase (ASPO6), EC 1.4.3.16
   O2 + L_Aspartate -> H + Hydrogen_peroxide + Iminoaspartate  (cytosol)
   Genes: PP_1426

92. Chorismate pyruvate lyase (CHRPL), EC 4.1.3.40
   chorismate -> Pyruvate + 4_Hydroxybenzoate  (cytosol)
   Genes: PP_5317

93. cyclic pyranopterin monophosphate synthase (CPMPS), EC 4.1.99.18
   H2O + GTP -> Diphosphate + cyclic pyranopterin monophosphate  (cytosol)
   Genes: (PP_1969 and PP_1292) or (PP_2482 and PP_1292) or (PP_4597 and PP_1292)

94. 3 4 Dihydroxy 2 butanone 4 phosphate synthase (DB4PS), EC 4.1.99.12
   D Ribulose 5 phosphate -> H + Formate + 3 4 dihydroxy 2 butanone 4 phosphate  (cytosol)
   Genes: PP_3813 or PP_0530 or PP_0516

95. riboflavin synthase (RBFSa), EC 2.5.1.78, 2.5.1.9
   3 4 dihydroxy 2 butanone 4 phosphate + 4 1 D Ribitylamino 5 aminouracil -> 2 H2O + Phosphate + 6 7 Dimethyl 8 1 D ribityl lumazine  (cytosol)
   Genes: PP_0515 or PP_2916

96. riboflavin synthase (RBFSb), EC 2.5.1.9
   2 6 7 Dimethyl 8 1 D ribityl lumazine -> Riboflavin + 4 1 D Ribitylamino 5 aminouracil  (cytosol)
   Genes: PP_0517

97. riboflavin kinase (RBFK), EC 2.7.1.26
   ATP + Riboflavin -> ADP + H + FMN  (cytosol)
   Genes: PP_0602

98. FMN adenylyltransferase (FMNAT), EC 2.7.7.2
   ATP + H + FMN -> Diphosphate + FAD  (cytosol)
   Genes: PP_0602

99. FMN reductase (FMNRx), EC 1.5.1.-, 1.5.1.36, 1.5.1.39
   H + Nicotinamide adenine dinucleotide reduced + FMN -> NAD+ + Reduced_FMN  (cytosol)
   Genes: PP_4646 or PP_2764

100. FMN reductase (FMNRx2), EC 1.5.1.-, 1.5.1.38, 1.5.1.39
   H + Nicotinamide adenine dinucleotide phosphate reduced + FMN -> NADP+ + Reduced_FMN  (cytosol)
   Genes: PP_0236 or PP_1638 or PP_4646

101. Erythrose 4 phosphate dehydrogenase (E4PD), EC 1.2.1.72
   H2O + NAD+ + D Erythrose 4 phosphate <-> 2 H + Nicotinamide adenine dinucleotide reduced + 4 Phospho D erythronate  (cytosol)
   Genes: PP_4964

102. Erythronate 4 phosphate 4per dehydrogenase (PERD), EC 1.1.1.290
   NAD+ + 4 Phospho D erythronate <-> H + Nicotinamide adenine dinucleotide reduced + 2 Oxo 3 hydroxy 4 phosphobutanoate  (cytosol)
   Genes: PP_2117

103. GDP diphosphokinase (GDPDPK), EC 2.7.6.5
   ATP + GDP -> H + AMP + Guanosine 3 5 bis diphosphate  (cytosol)
   Genes: PP_1656 or PP_5302

104. guanosine 3 5 bis diphosphate 3 diphosphatase (PPGPPDP), EC 3.1.7.2
   H2O + Guanosine 3 5 bis diphosphate -> Diphosphate + GDP  (cytosol)
   Genes: PP_5302

105. glutathione hydralase periplasmic (GTHRDHpp), EC 3.4.19, 3.4.19.13
   H2O + Reduced_glutathione -> Cys_Gly + L_Glutamate  (periplasm)
   Genes: PP_3535 or PP_4659

106. GTP cyclohydrolase I (GTPCI), EC 3.5.4.16
   H2O + GTP -> H + Formate + 2 Amino 4 hydroxy 6 erythro 1 2 3 trihydroxypropyl dihydropteridine triphosphate  (cytosol)
   Genes: PP_2512 or PP_1823 or PP_3324

107. 6 carboxy 5 6 7 8 tetrahydropterin synthase (CPH4S), EC 4.1.2.50
   H2O + 2 Amino 4 hydroxy 6 erythro 1 2 3 trihydroxypropyl dihydropteridine triphosphate -> H + Acetaldehyde + Inorganic_triphosphate + 6 carboxy 5 6 7 8 tetrahydropterin  (cytosol)
   Genes: PP_2341

108. 7 deaza 7 carboxyguanine synthase (CDGS), EC 4.3.99.3
   H + 6 carboxy 5 6 7 8 tetrahydropterin -> Ammonium + 7 deaza 7 carboxyguanine  (cytosol)
   Genes: PP_1225

109. 7 cyano 7 carbaguanine synthase (CCGS), EC 6.3.4.20
   ATP + Ammonium + 7 deaza 7 carboxyguanine -> H2O + ADP + H + Phosphate + 7 cyano 7 carbaguanine  (cytosol)
   Genes: PP_1226

110. 7 cyano 7 deazaguanine reductase (CDGR), EC 1.7.1.13
   3 H + 2 Nicotinamide adenine dinucleotide phosphate reduced + 7 cyano 7 carbaguanine -> 2 NADP+ + 7 aminomethyl 7 deazaguanine  (cytosol)
   Genes: PP_2160

111. Dihydroneopterin triphosphate pyrophosphatase (DNTPPA), EC 3.6.1.67
   H2O + 2 Amino 4 hydroxy 6 erythro 1 2 3 trihydroxypropyl dihydropteridine triphosphate -> H + Diphosphate + Dihydroneopterin_monophosphate  (cytosol)

112. Dihydroneopterin monophosphate dephosphorylase (DNMPPA), EC 3.6.1, 3.6.1.-
   H2O + Dihydroneopterin_monophosphate -> Phosphate + Dihydroneopterin  (cytosol)

113. Dihydroneopterin epimerase (DHNPTE)
   Dihydroneopterin <-> Dihydromonapterin  (cytosol)
   Genes: PP_0392

114. Dihydromonapterin reductase (DHMPTR)
   H + Nicotinamide adenine dinucleotide phosphate reduced + Dihydromonapterin -> NADP+ + Tetrahydromonapterin  (cytosol)
   Genes: PP_4632

115. GTP cyclohydrolase II 25drapp (GTPCII2), EC 3.5.4.25
   3 H2O + GTP -> 2 H + Diphosphate + Formate + 2 5 Diamino 6 ribosylamino 4 3H pyrimidinone 5 phosphate  (cytosol)
   Genes: PP_0522 or PP_0516 or PP_3813

116. diaminohydroxyphosphoribosylaminopryrimidine deaminase 25drapp (DHPPDA2), EC 3.5.4.26
   H2O + H + 2 5 Diamino 6 ribosylamino 4 3H pyrimidinone 5 phosphate -> Ammonium + 5 Amino 6 5 phosphoribosylamino uracil  (cytosol)
   Genes: PP_0514

117. 5 amino 6 5 phosphoribosylamino uracil reductase (APRAUR), EC 1.1.1.193
   H + Nicotinamide adenine dinucleotide phosphate reduced + 5 Amino 6 5 phosphoribosylamino uracil -> NADP+ + 5 Amino 6 5 phosphoribitylamino uracil  (cytosol)
   Genes: PP_0514

118. pyrimidine phosphatase (PMDPHT), EC 3.1.3.-, 3.1.3.104
   H2O + 5 Amino 6 5 phosphoribitylamino uracil -> Phosphate + 4 1 D Ribitylamino 5 aminouracil  (cytosol)

119. GTP diphosphokinase (GTPDPK), EC 2.7.6.5
   ATP + GTP -> H + AMP + Guanosine 3 diphosphate 5 triphosphate  (cytosol)
   Genes: PP_1656

120. guanosine 3 diphosphate 5 triphosphate 3 diphosphatase (GDPTPDP), EC 3.1.7.2
   H2O + Guanosine 3 diphosphate 5 triphosphate -> Diphosphate + GTP  (cytosol)
   Genes: PP_5302

121. guanosine 5 triphosphate 3 diphosphate diphosphatase (GTPDPDP), EC 3.6.1.11, 3.6.1.40
   H2O + Guanosine 3 diphosphate 5 triphosphate -> H + Phosphate + Guanosine 3 5 bis diphosphate  (cytosol)
   Genes: PP_5216

122. hydroxymethylpyrimidine kinase ATP (HMPK1), EC 2.7.1.49
   ATP + 4 Amino 5 hydroxymethyl 2 methylpyrimidine -> ADP + H + 4 Amino 2 methyl 5 phosphomethylpyrimidine  (cytosol)
   Genes: PP_4782

123. ISC 4Fe 4S Transfer (I4FE4ST)
   4 H + IscU with bound 4Fe 4S cluster -> 4Fe 4S iron sulfur cluster + IscU scaffold protein  (cytosol)
   Genes: PP_0844 and PP_0843

124. Lipoate synthase (LIPOS)
   H + NAD+ + 2 S Adenosyl L methionine + 4Fe 4S iron sulfur cluster + octanoate protein bound -> Nicotinamide adenine dinucleotide reduced + 2 5 Deoxyadenosine + 2 L_Methionine + 2 Fe2 + 2Fe 2S iron sulfur cluster + lipoate protein bound  (cytosol)
   Genes: PP_4800

125. Lipoyl octanoyl transferase (LIPOCT)
   H + Octanoyl ACP n C80ACP -> acyl carrier protein + octanoate protein bound  (cytosol)
   Genes: PP_4801

126. Malonyl CoA methyltransferase (MALCOAMT)
   Malonyl_CoA + S Adenosyl L methionine -> S Adenosyl L homocysteine + malonyl CoA methyl ester  (cytosol)
   Genes: PP_0365

127. 3 Oxo glutaryl ACP methyl ester synthase (OGMEACPS)
   H + Malonyl acyl carrier protein + malonyl CoA methyl ester -> CO2 + Coenzyme_A + 3 Oxo glutaryl acyl carrier protein methyl ester  (cytosol)
   Genes: PP_4379 or PP_4545

128. acyl carrier protein synthase (ACPS1), EC 2.7.8.7
   Coenzyme_A + apoprotein acyl carrier protein -> H + acyl carrier protein + Adenosine 3 5 bisphosphate  (cytosol)
   Genes: PP_1183

129. 3 Oxo glutaryl ACP methyl ester reductase (OGMEACPR)
   H + Nicotinamide adenine dinucleotide phosphate reduced + 3 Oxo glutaryl acyl carrier protein methyl ester -> NADP+ + 3 Hydroxyglutaryl acyl carrier protein methyl ester  (cytosol)
   Genes: PP_1914

130. 3 Oxo glutaryl ACP methyl ester dehydratase (OGMEACPD), EC 4.2.1.59
   3 Hydroxyglutaryl acyl carrier protein methyl ester -> H2O + Enoylglutaryl acyl carrier protein methyl ester  (cytosol)
   Genes: PP_1602

131. Enoylglutaryl ACP methyl ester reductase (EGMEACPR), EC 1.3.1.10
   H + Nicotinamide adenine dinucleotide phosphate reduced + Enoylglutaryl acyl carrier protein methyl ester -> NADP+ + Glutaryl acyl carrier protein methyl ester  (cytosol)

132. 3 Oxo pimeloyl ACP methyl ester synthase (OPMEACPS)
   H + Malonyl acyl carrier protein + Glutaryl acyl carrier protein methyl ester -> acyl carrier protein + CO2 + 3 Oxo pimeloyl acyl carrier protein methyl ester  (cytosol)
   Genes: PP_4175

133. 3 Oxo pimeloyl ACP methyl ester reductase (OPMEACPR)
   H + Nicotinamide adenine dinucleotide phosphate reduced + 3 Oxo pimeloyl acyl carrier protein methyl ester -> NADP+ + 3 Hydroxypimeloyl acyl carrier protein methyl ester  (cytosol)
   Genes: PP_1914

134. 3 Oxo pimeloyl ACP methyl ester dehydratase (OPMEACPD), EC 4.2.1.59
   3 Hydroxypimeloyl acyl carrier protein methyl ester -> H2O + Enoylpimeloyl acyl carrier protein methyl ester  (cytosol)
   Genes: PP_1602

135. Enoylpimeloyl ACP methyl ester reductase (EPMEACPR), EC 1.3.1.10
   H + Nicotinamide adenine dinucleotide phosphate reduced + Enoylpimeloyl acyl carrier protein methyl ester -> NADP+ + Pimeloyl acyl carrier protein methyl ester  (cytosol)

136. Pimeloyl ACP methyl ester esterase (PMEACPE), EC 3.1.1.85
   H2O + Pimeloyl acyl carrier protein methyl ester -> Pimeloyl acyl carrier protein + Methanol  (cytosol)
   Genes: PP_0364

137. 3 methyl 2 oxobutanoate hydroxymethyltransferase (MOHMT), EC 2.1.2.11
   H2O + 5 10 Methylenetetrahydrofolate + 3 Methyl 2 oxobutanoate -> 5 6 7 8 Tetrahydrofolate + 2_Dehydropantoate  (cytosol)
   Genes: PP_4699

138. 2 dehydropantoate 2 reductase (DPR), EC 1.1.1.169
   H + Nicotinamide adenine dinucleotide phosphate reduced + 2_Dehydropantoate -> NADP+ + R Pantoate  (cytosol)
   Genes: PP_2998 or PP_1351 or PP_2325

139. pantothenate synthase (PANTS), EC 6.3.2.1
   ATP + beta_Alanine + R Pantoate -> H + AMP + Diphosphate + R Pantothenate  (cytosol)
   Genes: PP_4700

140. pantothenate kinase (PNTK), EC 2.7.1.33
   ATP + R Pantothenate -> ADP + H + D 4 Phosphopantothenate  (cytosol)
   Genes: PP_0438

141. phosphopantothenate cysteine ligase (PPNCL2), EC 6.3.2.5
   L_Cysteine + CTP + D 4 Phosphopantothenate -> H + Diphosphate + CMP + N R 4 Phosphopantothenoyl L cysteine  (cytosol)
   Genes: PP_5285

142. phosphopantothenoylcysteine decarboxylase (PPCDC), EC 4.1.1.36
   H + N R 4 Phosphopantothenoyl L cysteine -> CO2 + Pantetheine 4 phosphate  (cytosol)
   Genes: PP_5285

143. pantetheine phosphate adenylyltransferase (PTPATi), EC 2.7.7.3
   ATP + H + Pantetheine 4 phosphate -> Diphosphate + Dephospho_CoA  (cytosol)
   Genes: PP_5123

144. dephospho CoA kinase (DPCOAK), EC 2.7.1.24
   ATP + Dephospho_CoA -> ADP + H + Coenzyme_A  (cytosol)
   Genes: PP_0631

145. NAD diphosphatase (NADDP), EC 3.6.1.22, 3.6.1.9
   H2O + NAD+ -> 2 H + AMP + NMN  (cytosol)
   Genes: PP_4029

146. nicotinamide nucleotide adenylyltransferase (NMNAT), EC 2.7.7.1, 2.7.7.18
   ATP + H + NMN -> NAD+ + Diphosphate  (cytosol)
   Genes: PP_4810

147. nicotinamide nucleotide amidase (NMNDA), EC 3.5.1.42
   H2O + NMN -> Ammonium + Nicotinate D ribonucleotide  (cytosol)

148. NMN nucleosidase (NMNN), EC 3.2.2.14
   H2O + NMN -> H + alpha D Ribose 5 phosphate + Nicotinamide  (cytosol)
   Genes: PP_2460

149. NAD kinase (NADK), EC 2.7.1.23
   ATP + NAD+ -> ADP + H + NADP+  (cytosol)
   Genes: PP_2012

150. NAD nucleosidase (NADN), EC 3.2.2.5, 3.2.2.6, 3.5.1.-
   H2O + NAD+ -> H + ADPribose + Nicotinamide  (cytosol)

151. NAD synthase nh3 (NADS1), EC 6.3.1.5, 6.3.5.1
   ATP + Ammonium + Deamino_NAD -> H + NAD+ + AMP + Diphosphate  (cytosol)
   Genes: PP_4869

152. pyridoxamine kinase (PYDAMK), EC 2.7.1.35
   ATP + Pyridoxamine -> ADP + H + Pyridoxamine 5 phosphate  (cytosol)
   Genes: PP_5357

153. pyridoxamine 5 phosphate oxidase (PYAM5PO), EC 1.4.3.5
   H2O + O2 + Pyridoxamine 5 phosphate -> Ammonium + Hydrogen_peroxide + Pyridoxal 5 phosphate  (cytosol)
   Genes: PP_1129

154. pyridoxal kinase (PYDXK), EC 2.7.1.35
   ATP + Pyridoxal -> ADP + H + Pyridoxal 5 phosphate  (cytosol)
   Genes: PP_5357

155. pyridoxine kinase (PYDXNK), EC 2.7.1.35
   ATP + Pyridoxine -> ADP + H + Pyridoxine 5 phosphate  (cytosol)
   Genes: PP_5357

156. SUF Cysteine desulfuration (SCYSDS)
   L_Cysteine + SufSE sulfur acceptor complex -> L_Alanine + SufSE with bound sulfur  (cytosol)
   Genes: PP_1529 and PP_1528